A KEGG organism pathway
Organism: Carica papaya (papaya) (Eukaryotes > Plants > Eudicots > Papaya family) (part 2 of 2)
Projected from a reference pathway through KEGG orthologs, so not all of it need apply to this organism.

[Further reactions]
- L-Glutamate <=> 2-Oxoglutarate. L-Glutamate + NAD+ + H2O <=> 2-Oxoglutarate + Ammonia + NADH + H+ (R00243, EC 1.4.1.3). Catalysed by glutamate dehydrogenase (NAD(P)+): GDH1, 110820322.
- 2-Oxoglutarate <=> Succinyl-CoA. 2-Oxoglutarate + CoA + NAD+ <=> Succinyl-CoA + CO2 + NADH + H+ (R08549, EC 1.2.1.105). Catalysed by 2-oxoglutarate dehydrogenase E1 component: 110807749; dihydrolipoyl dehydrogenase: 110808357, 110815252; 2-oxoglutarate dehydrogenase E2 component (dihydrolipoamide succinyltransferase): 110812305.
- L-Glutamate <=> 4-Aminobutanoate. L-Glutamate <=> 4-Aminobutanoate + CO2 (R00261, EC 4.1.1.15). Catalysed by glutamate decarboxylase: 110821987, GAD4 (110823716), 110825384.
- 4-Aminobutanoate <=> Succinate semialdehyde. 4-Aminobutanoate + Pyruvate <=> Succinate semialdehyde + L-Alanine (R10178, EC 2.6.1.96). Catalysed by 4-aminobutyrate---pyruvate transaminase: POP2 (110821608).
- L-Glutamate <=> L-Glutamyl-tRNA(Glu). tRNA(Glu) + L-Glutamate + ATP <=> L-Glutamyl-tRNA(Glu) + Diphosphate + AMP (R05578, EC 6.1.1.17). Catalysed by glutamyl-tRNA synthetase: ERS (110825615), 110826303.
- L-Glutamyl-tRNA(Glu) <=> (S)-4-Amino-5-oxopentanoate. L-Glutamyl-tRNA(Glu) + NADPH + H+ <=> (S)-4-Amino-5-oxopentanoate + tRNA(Glu) + NADP+ (R04109, EC 1.2.1.70). Catalysed by glutamyl-tRNA reductase: 110825314.
- (S)-4-Amino-5-oxopentanoate <=> 5-Aminolevulinate. 5-Aminolevulinate <=> (S)-4-Amino-5-oxopentanoate (R02272, EC 5.4.3.8). Catalysed by glutamate-1-semialdehyde 2,1-aminomutase: 110823010.
- 5-Aminolevulinate <=> Porphobilinogen. 2 5-Aminolevulinate <=> Porphobilinogen + 2 H2O (R00036, EC 4.2.1.24). Catalysed by porphobilinogen synthase: HEMB2 (110813598).
- Porphobilinogen <=> Hydroxymethylbilane. 4 Porphobilinogen + H2O <=> Hydroxymethylbilane + 4 Ammonia (R00084, EC 2.5.1.61). Catalysed by hydroxymethylbilane synthase: HEMC (110815995).
- Hydroxymethylbilane <=> Uroporphyrinogen III. Hydroxymethylbilane <=> Uroporphyrinogen III + H2O (R03165, EC 4.2.1.75). Catalysed by uroporphyrinogen-III synthase: HEMD (110813563).
- Uroporphyrinogen III <=> Precorrin 2. 2 S-Adenosyl-L-methionine + Uroporphyrinogen III <=> 2 S-Adenosyl-L-homocysteine + Precorrin 2 (R03194, EC 2.1.1.107). Catalysed by uroporphyrin-III C-methyltransferase: UPM1 (110812964).
- Isocitrate <=> Glyoxylate. Isocitrate <=> Succinate + Glyoxylate (R00479, EC 4.1.3.1). Catalysed by isocitrate/methylisocitrate lyase: ICL (110821578).
- Isocitrate <=> 2-Oxoglutarate. Isocitrate + NAD+ <=> 2-Oxoglutarate + CO2 + NADH + H+ (R00709, EC 1.1.1.41). Catalysed by isocitrate dehydrogenase (NAD+): 110811209, 110818925.
- 3-Phospho-D-glycerate <=> 3-Phosphonooxypyruvate. 3-Phospho-D-glycerate + NAD+ <=> 3-Phosphonooxypyruvate + NADH + H+ (R01513, EC 1.1.1.95). Catalysed by D-3-phosphoglycerate dehydrogenase / 2-oxoglutarate reductase: 110810431, 110818796, 110824857.
- D-Glyceraldehyde 3-phosphate <=> 3-Phospho-D-glycerate. D-Glyceraldehyde 3-phosphate + NADP+ + H2O <=> 3-Phospho-D-glycerate + NADPH + H+ (R01058, EC 1.2.1.9). Catalysed by glyceraldehyde-3-phosphate dehydrogenase (NADP+): ALDH11A3 (110815770).
- D-Fructose 6-phosphate <=> D-Fructose 1,6-bisphosphate. Diphosphate + D-Fructose 6-phosphate <=> Orthophosphate + D-Fructose 1,6-bisphosphate (R00764, EC 2.7.1.90). Catalysed by diphosphate-dependent phosphofructokinase: 110812486, 110815939.
- D-Ribose 5-phosphate <=> 5-Phospho-alpha-D-ribose 1-diphosphate. ATP + D-Ribose 5-phosphate <=> AMP + 5-Phospho-alpha-D-ribose 1-diphosphate (R01049, EC 2.7.6.1). Catalysed by ribose-phosphate pyrophosphokinase: 110822248.
- Delta1-Piperideine-2-carboxylate <=> L-Pipecolate. L-Pipecolate + NAD+ <=> Delta1-Piperideine-2-carboxylate + NADH + H+ (R02201, EC 1.5.1.1). Catalysed by 1-piperideine-2-carboxylate/1-pyrroline-2-carboxylate reductase [NAD(P)H]: 110810323.
- L-Pipecolate <=> (S)-2,3,4,5-Tetrahydropyridine-2-carboxylate. L-Pipecolate + Oxygen <=> (S)-2,3,4,5-Tetrahydropyridine-2-carboxylate + Hydrogen peroxide (R02204, EC 1.5.3.7). Catalysed by sarcosine oxidase / L-pipecolate oxidase: 110818593.
- L-2-Aminoadipate 6-semialdehyde <=> L-2-Aminoadipate. L-2-Aminoadipate 6-semialdehyde + NAD+ + H2O <=> L-2-Aminoadipate + NADH + H+ (R03102, EC 1.2.1.31). Catalysed by aldehyde dehydrogenase family 7 member A1: ALDH7B4.
- L-2-Aminoadipate 6-semialdehyde <=> L-2-Aminoadipate. L-2-Aminoadipate 6-semialdehyde + NADP+ + H2O <=> L-2-Aminoadipate + NADPH + H+ (R03103, EC 1.2.1.31). Catalysed by aldehyde dehydrogenase family 7 member A1: ALDH7B4.
- L-Serine <=> O-Acetyl-L-serine. L-Serine + Acetyl-CoA <=> O-Acetyl-L-serine + CoA (R00586, EC 2.3.1.30). Catalysed by serine O-acetyltransferase: 110814467, 110817896, 110820847, SERAT1;1 (110822005).
- Hydrogen sulfide + O-Acetyl-L-serine <=> Acetate + L-Cysteine. O-Acetyl-L-serine + Hydrogen sulfide <=> L-Cysteine + Acetate (R00897, EC 2.5.1.47). Catalysed by cysteine synthase: 110809627, 110809634, 110809657, 110820861, 110821207; L-3-cyanoalanine synthase/ cysteine synthase: CYSC1 (110820910).
- L-Serine <=> 5,10-Methylenetetrahydromethanopterin. L-Serine + 5,6,7,8-Tetrahydromethanopterin <=> 5,10-Methylenetetrahydromethanopterin + Glycine + H2O (R09099, EC 2.1.2.1). Catalysed by glycine hydroxymethyltransferase: 110807312, SHM4, SHM1, SHM7, SHM3.
- 2-Phospho-D-glycerate <=> 3-Phospho-D-glycerate (R01518, EC 5.4.2.11, 5.4.2.12). Catalysed by 2,3-bisphosphoglycerate-dependent phosphoglycerate mutase: 110813320; 2,3-bisphosphoglycerate-independent phosphoglycerate mutase: 110821299; 2,3-bisphosphoglycerate-dependent phosphoglycerate mutase: 110822544.
- alpha-D-Glucose 6-phosphate <=> beta-D-Fructose 6-phosphate (R02740, EC 5.3.1.9). Catalysed by glucose-6-phosphate isomerase: 110816641, PGI1.
- Homogentisate <=> 4-Maleylacetoacetate. Homogentisate + Oxygen <=> 4-Maleylacetoacetate (R02519, EC 1.13.11.5). Catalysed by homogentisate 1,2-dioxygenase: HGO (110808874).
- 4-Maleylacetoacetate <=> 4-Fumarylacetoacetate (R03181, EC 5.2.1.2). Catalysed by maleylacetoacetate isomerase: 110819442, 110819754.
- 3-Fumarylpyruvate <=> Fumarate + Pyruvate. 3-Fumarylpyruvate + H2O <=> Fumarate + Pyruvate (R01085, EC 3.7.1.5). Catalysed by acylpyruvate hydrolase: 110815029.
- Formate <=> CO2. Formate + NAD+ <=> H+ + CO2 + NADH (R00519, EC 1.17.1.9). Catalysed by formate dehydrogenase: FDH (110816325).
- S-(Hydroxymethyl)glutathione <=> S-Formylglutathione. S-(Hydroxymethyl)glutathione + NAD+ <=> S-Formylglutathione + NADH + H+ (R06983, EC 1.1.1.284). Catalysed by S-(hydroxymethyl)glutathione dehydrogenase / alcohol dehydrogenase: HOT5 (110811545), 110816787, 110818107, 110818168, 110818205.
- S-Formylglutathione <=> Formate. S-Formylglutathione + H2O <=> Formate + Glutathione (R00527, EC 3.1.2.12). Catalysed by S-formylglutathione hydrolase: SFGH (110807160).
- D-Gluconic acid <=> 6-Phospho-D-gluconate. ATP + D-Gluconic acid <=> ADP + 6-Phospho-D-gluconate (R01737, EC 2.7.1.12). Catalysed by gluconokinase: 110816327.
- L-Aspartate 4-semialdehyde <=> (2S,4S)-4-Hydroxy-2,3,4,5-tetrahydrodipicolinate. L-Aspartate 4-semialdehyde + Pyruvate <=> (2S,4S)-4-Hydroxy-2,3,4,5-tetrahydrodipicolinate + H2O (R10147, EC 4.3.3.7). Catalysed by 4-hydroxy-tetrahydrodipicolinate synthase: DHDPS2 (110819465).
- Xanthine <=> Urate. Xanthine + NAD+ + H2O <=> Urate + NADH + H+ (R02103, EC 1.17.1.4). Catalysed by xanthine dehydrogenase/oxidase: 110811823.
- Urate <=> 5-Hydroxyisourate. Urate + Oxygen + H2O <=> 5-Hydroxyisourate + Hydrogen peroxide (R02106, EC 1.7.3.3). Catalysed by urate oxidase: 110814496.
- (S)-Allantoin <=> Allantoate. (S)-Allantoin + H2O <=> Allantoate (R02425, EC 3.5.2.5). Catalysed by allantoinase: ALN (110817797).
- Urea <=> HCO3- + Ammonia. Urea + 2 H2O <=> HCO3- + 2 Ammonia (R13420, EC 3.5.1.5). Catalysed by urease: URE (110816000).
- Ammonia <=> L-Glutamine. ATP + L-Glutamate + Ammonia <=> ADP + Orthophosphate + L-Glutamine (R00253, EC 6.3.1.2). Catalysed by glutamine synthetase: 110809751, GS2 (110819846), GLN1.3 (110823127), 110826001.
- (S)-Ureidoglycolate <=> Ammonia + CO2. (S)-Ureidoglycolate + H2O <=> Glyoxylate + 2 Ammonia + CO2 (R00469, EC 3.5.1.116). Catalysed by ureidoglycolate amidohydrolase: UAH (110814033).
- 1,3,7-Trimethyluric acid <=> 3,6,8-Trimethylallantoin. 1,3,7-Trimethyluric acid + Oxygen + 2 H2O <=> 3,6,8-Trimethylallantoin + CO2 + Hydrogen peroxide (R07981, EC 1.7.3.3). Catalysed by urate oxidase: 110814496.
- Acrylic acid <=> Acrylamide. Acrylic acid + Ammonia <=> Acrylamide + H2O (R05551, EC 3.5.1.4). Catalysed by amidase: AMI1 (110815503), 110816593, 110816594.
- 3'-Phosphoadenylyl sulfate <=> Adenylyl sulfate. 3'-Phosphoadenylyl sulfate + H2O <=> Adenylyl sulfate + Orthophosphate (R00508, EC 3.1.3.7). Catalysed by 3'(2'), 5'-bisphosphate nucleotidase: HL (110807053), 110817870, 110817966; 3'(2'), 5'-bisphosphate nucleotidase / inositol polyphosphate 1-phosphatase: 110816127.
- Sulfite <=> Sulfate. Sulfite + Oxygen + H2O <=> Sulfate + Hydrogen peroxide (R00533, EC 1.8.3.1). Catalysed by sulfite oxidase: SOX (110807438).
- Sulfite <=> Adenylyl sulfate. AMP + Sulfite + Glutathione disulfide <=> Adenylyl sulfate + 2 Glutathione (R05717, EC 1.8.4.9). Catalysed by adenylyl-sulfate reductase (glutathione): 110808072, 110820839, 110820876.
- S-Sulfanylglutathione <=> Sulfite. S-Sulfanylglutathione + Oxygen + H2O <=> Glutathione + Sulfite (R08678, EC 1.13.11.18). Catalysed by sulfur dioxygenase: GLY3 (110812511).
- Methanethiol <=> Hydrogen sulfide. Methanethiol + Oxygen + H2O <=> Hydrogen sulfide + Formaldehyde + Hydrogen peroxide (R01851, EC 1.8.3.4). Catalysed by methanethiol oxidase: 110807928.
- D-Glucose 1-phosphate <=> UDP-glucose. UTP + D-Glucose 1-phosphate <=> Diphosphate + UDP-glucose (R00289, EC 2.7.7.64, 2.7.7.9). Catalysed by UTP--glucose-1-phosphate uridylyltransferase: 110807265; UDP-sugar pyrophosphorylase: USP (110813513).
- UDP-glucose <=> UDP-glucuronate. UDP-glucose + H2O + 2 NAD+ <=> UDP-glucuronate + 2 NADH + 2 H+ (R00286, EC 1.1.1.22). Catalysed by UDPglucose 6-dehydrogenase: 110811129, 110820228, UGD1 (110823979).
- O-Phospho-L-serine <=> L-Serine. O-Phospho-L-serine + H2O <=> L-Serine + Orthophosphate (R00582, EC 3.1.3.3). Catalysed by phosphoserine phosphatase: PSP (110811177).
- Ethanol <=> Acetaldehyde. Ethanol + NADP+ <=> Acetaldehyde + NADPH + H+ (R00746, EC 1.1.1.2). Catalysed by alcohol dehydrogenase (NADP+): 110810806, 110817140, 110817223, 110822869.
- Ethanol <=> Acetaldehyde. Ethanol + NAD+ <=> Acetaldehyde + NADH + H+ (R00754, EC 1.1.1.1). Catalysed by alcohol dehydrogenase: 110807568; S-(hydroxymethyl)glutathione dehydrogenase / alcohol dehydrogenase: HOT5, 110816787, 110818107, 110818168, 110818205; alcohol dehydrogenase class-P: 110807568, ADH1 (110815235), 110816159, 110821719, 110826119.
- D-Fructose 1-phosphate <=> Glycerone phosphate. D-Fructose 1-phosphate <=> Glycerone phosphate + D-Glyceraldehyde (R02568, EC 4.1.2.13). Catalysed by fructose-bisphosphate aldolase, class I: 110809598, PDE345, 110820665, 110822187.
- alpha-D-Glucose <=> beta-D-Glucose (R01602, EC 5.1.3.3). Catalysed by aldose 1-epimerase: 110820265, 110820294, 110823266, 110824342.
- beta-D-Glucose <=> beta-D-Glucose 6-phosphate. ATP + beta-D-Glucose <=> ADP + beta-D-Glucose 6-phosphate (R01600, EC 2.7.1.1). Catalysed by hexokinase: HKL3 (110809057), HKL1 (110811911), HXK1 (110812411), HXK3 (110818257), 110818450.
- alpha-D-Glucose <=> alpha-D-Glucose 6-phosphate. ATP + alpha-D-Glucose <=> ADP + alpha-D-Glucose 6-phosphate (R01786, EC 2.7.1.1). Catalysed by hexokinase: HKL3, HKL1, HXK1, HXK3, 110818450.
- D-Glucose 1-phosphate <=> alpha-D-Glucose 6-phosphate (R00959, EC 5.4.2.2). Catalysed by phosphoglucomutase: PGM (110822990), PGM3 (110823610).
- Benzoyl phosphate <=> Benzoate. Benzoyl phosphate + H2O <=> Benzoate + Orthophosphate (R01421, EC 3.6.1.7). Catalysed by acylphosphatase: 110814530.
- D-Glucuronate <=> D-Glucuronate 1-phosphate. ATP + D-Glucuronate <=> ADP + D-Glucuronate 1-phosphate (R01476, EC 2.7.1.43). Catalysed by glucuronokinase: 110810228.
- D-Glucuronate 1-phosphate <=> UDP-glucuronate. UTP + D-Glucuronate 1-phosphate <=> Diphosphate + UDP-glucuronate (R01381, EC 2.7.7.64). Catalysed by UDP-sugar pyrophosphorylase: USP.
- Pyridoxine <=> Pyridoxal. Pyridoxine + NADP+ <=> Pyridoxal + NADPH + H+ (R01708, EC 1.1.1.65). Catalysed by pyridoxine 4-dehydrogenase: PLR1 (110823430).
- Pyridoxamine <=> Pyridoxal. Pyridoxamine + H2O + Oxygen <=> Pyridoxal + Ammonia + Hydrogen peroxide (R01710, EC 1.4.3.5). Catalysed by pyridoxamine 5'-phosphate oxidase: 110811017; pyridoxal 5'-phosphate synthase / NAD(P)H-hydrate epimerase: 110816620.
- Pyridoxine <=> Pyridoxal. Pyridoxine + Oxygen <=> Pyridoxal + Hydrogen peroxide (R01711, EC 1.4.3.5). Catalysed by pyridoxamine 5'-phosphate oxidase: 110811017; pyridoxal 5'-phosphate synthase / NAD(P)H-hydrate epimerase: 110816620.
- L-Homoserine <=> O-Phospho-L-homoserine. ATP + L-Homoserine <=> ADP + O-Phospho-L-homoserine (R01771, EC 2.7.1.39). Catalysed by homoserine kinase: HSK (110813906).
- O-Phospho-L-homoserine <=> L-Threonine. O-Phospho-L-homoserine + H2O <=> L-Threonine + Orthophosphate (R01466, EC 4.2.3.1). Catalysed by threonine synthase: MTO2 (110817660), 110818444.
- L-Threonine <=> Glycine. L-Threonine <=> Glycine + Acetaldehyde (R00751, EC 4.1.2.48). Catalysed by threonine aldolase: 110825577, 110825990.
- L-Homoserine <=> L-Aspartate 4-semialdehyde. L-Homoserine + NAD+ <=> L-Aspartate 4-semialdehyde + NADH + H+ (R01773, EC 1.1.1.3). Catalysed by bifunctional aspartokinase / homoserine dehydrogenase 1: 110818736.
- L-Homoserine <=> L-Aspartate 4-semialdehyde. L-Homoserine + NADP+ <=> L-Aspartate 4-semialdehyde + NADPH + H+ (R01775, EC 1.1.1.3). Catalysed by bifunctional aspartokinase / homoserine dehydrogenase 1: 110818736.
- Pectin <=> Pectate. Pectin + n H2O <=> n Methanol + Pectate (R02362, EC 3.1.1.11). Catalysed by pectinesterase: PMEPCRA (110806763), ATPMEPCRB (110808115), 110808164, 110808311, 110808373, 110808377, 110808384, 110810630, 110812032, 110812033, 110815072, 110815333, 110815404, 110816074, 110816231, 110817054, PE11 (110818178), PME2 (110818405), PME31 (110820172), QRT1 (110820734), 110823229, 110823231, 110823299, 110823408, 110825839, 110825840.
- Pectate <=> Digalacturonate. Pectate + H2O <=> Digalacturonate + Pectate (R02360, EC 3.2.1.15). Catalysed by polygalacturonase: 110809302, 110809304, 110810210, 110811267, 110813488, 110813489, 110816579, 110817658, 110820259, 110821161, 110821165, 110821167, 110826218, 110826273, 110826274, 110826279, 110826281.
- Digalacturonate <=> D-Galacturonate. Digalacturonate + H2O <=> 2 D-Galacturonate (R07413, EC 3.2.1.67). Catalysed by galacturan 1,4-alpha-galacturonidase: PGA4 (110808117), 110808686, 110808687, 110809879, 110813113, 110815026, 110815424, 110820745.
- Pectate <=> 4-(4-Deoxy-alpha-D-gluc-4-enuronosyl)-D-galacturonate. Pectate <=> 4-(4-Deoxy-alpha-D-gluc-4-enuronosyl)-D-galacturonate + Pectate (R02361, EC 4.2.2.2). Catalysed by pectate lyase: 110808054, 110811252, 110813995, 110814542, 110814973, 110816012, 110816124, 110817192, 110819499, 110819800, 110820202, 110820724, 110821787, 110822705, 110823044.
- (S)-Lactate <=> Pyruvate. (S)-Lactate + NAD+ <=> Pyruvate + NADH + H+ (R00703, EC 1.1.1.27). Catalysed by L-lactate dehydrogenase: 110817463.
- 6-Hydroxyhexanoic acid <=> Adipate semialdehyde. 6-Hydroxyhexanoic acid + NADP+ <=> Adipate semialdehyde + NADPH + H+ (R05231, EC 1.1.1.2). Catalysed by alcohol dehydrogenase (NADP+): 110810806, 110817140, 110817223, 110822869.
- LL-2,6-Diaminoheptanedioate <=> meso-2,6-Diaminoheptanedioate (R02735, EC 5.1.1.7). Catalysed by diaminopimelate epimerase: 110825473, 110825513.
- meso-2,6-Diaminoheptanedioate <=> L-Lysine. meso-2,6-Diaminoheptanedioate <=> L-Lysine + CO2 (R00451, EC 4.1.1.20). Catalysed by diaminopimelate decarboxylase: 110810439.
- 3-Hydroxy-3-(4-methylpent-3-en-1-yl)glutaryl-CoA <=> 7-Methyl-3-oxo-6-octenoyl-CoA. 3-Hydroxy-3-(4-methylpent-3-en-1-yl)glutaryl-CoA <=> 7-Methyl-3-oxo-6-octenoyl-CoA + Acetate (R08090, EC 4.1.3.4). Catalysed by hydroxymethylglutaryl-CoA lyase: 110811294, 110817511.
- (2E)-5-Methylhexa-2,4-dienoyl-CoA <=> 3-Hydroxy-5-methylhex-4-enoyl-CoA. (2E)-5-Methylhexa-2,4-dienoyl-CoA + H2O <=> 3-Hydroxy-5-methylhex-4-enoyl-CoA (R08093, EC 4.2.1.17). Catalysed by enoyl-CoA hydratase: ECHIA.
- O-Phospho-L-serine <=> 3-Phosphonooxypyruvate. O-Phospho-L-serine + 2-Oxoglutarate <=> 3-Phosphonooxypyruvate + L-Glutamate (R04173, EC 2.6.1.52). Catalysed by phosphoserine aminotransferase: 110820802.
- 2,3,4,5-Tetrahydrodipicolinate <=> (2S,4S)-4-Hydroxy-2,3,4,5-tetrahydrodipicolinate. 2,3,4,5-Tetrahydrodipicolinate + NAD+ + H2O <=> (2S,4S)-4-Hydroxy-2,3,4,5-tetrahydrodipicolinate + NADH + H+ (R04198, EC 1.17.1.8). Catalysed by 4-hydroxy-tetrahydrodipicolinate reductase: 110807171.
- 2,3,4,5-Tetrahydrodipicolinate <=> (2S,4S)-4-Hydroxy-2,3,4,5-tetrahydrodipicolinate. 2,3,4,5-Tetrahydrodipicolinate + NADP+ + H2O <=> (2S,4S)-4-Hydroxy-2,3,4,5-tetrahydrodipicolinate + NADPH + H+ (R04199, EC 1.17.1.8). Catalysed by 4-hydroxy-tetrahydrodipicolinate reductase: 110807171.
- Chloroacetaldehyde <=> Chloroacetic acid. Chloroacetaldehyde + NAD+ + H2O <=> Chloroacetic acid + NADH + H+ (R05286, EC 1.2.1.3). Catalysed by aldehyde dehydrogenase (NAD+): ALDH2B4, 110811870, 110813141, ALDH3H1, ALDH22A1, ALDH3F1, 110826078.
- trans-3-Chloro-2-propene-1-ol <=> trans-3-Chloroallyl aldehyde. trans-3-Chloro-2-propene-1-ol + NAD+ <=> trans-3-Chloroallyl aldehyde + NADH + H+ (R05233, EC 1.1.1.1). Catalysed by alcohol dehydrogenase: 110807568; S-(hydroxymethyl)glutathione dehydrogenase / alcohol dehydrogenase: HOT5, 110816787, 110818107, 110818168, 110818205.
- trans-3-Chloroallyl aldehyde <=> trans-3-Chloroacrylic acid. trans-3-Chloroallyl aldehyde + H2O <=> trans-3-Chloroacrylic acid + 2 H+ (R05237, EC 1.2.1.3). Catalysed by aldehyde dehydrogenase (NAD+): ALDH2B4, 110811870, 110813141, ALDH3H1, ALDH22A1, ALDH3F1, 110826078.
- cis-3-Chloro-2-propene-1-ol <=> cis-3-Chloroallyl aldehyde. cis-3-Chloro-2-propene-1-ol + NAD+ <=> cis-3-Chloroallyl aldehyde + NADH + H+ (R05234, EC 1.1.1.1). Catalysed by alcohol dehydrogenase: 110807568; S-(hydroxymethyl)glutathione dehydrogenase / alcohol dehydrogenase: HOT5, 110816787, 110818107, 110818168, 110818205.
- cis-3-Chloroallyl aldehyde <=> cis-3-Chloroacrylic acid. cis-3-Chloroallyl aldehyde + H2O <=> cis-3-Chloroacrylic acid + 2 H+ (R05238, EC 1.2.1.3). Catalysed by aldehyde dehydrogenase (NAD+): ALDH2B4, 110811870, 110813141, ALDH3H1, ALDH22A1, ALDH3F1, 110826078.
- 1-Hydroxymethylnaphthalene <=> 1-Naphthaldehyde. 1-Hydroxymethylnaphthalene + NAD+ <=> 1-Naphthaldehyde + NADH + H+ (R06917, EC 1.1.1.1). Catalysed by alcohol dehydrogenase: 110807568; S-(hydroxymethyl)glutathione dehydrogenase / alcohol dehydrogenase: HOT5, 110816787, 110818107, 110818168, 110818205.
- (2-Naphthyl)methanol <=> 2-Naphthaldehyde. (2-Naphthyl)methanol + NAD+ <=> 2-Naphthaldehyde + NADH + H+ (R06927, EC 1.1.1.1). Catalysed by alcohol dehydrogenase: 110807568; S-(hydroxymethyl)glutathione dehydrogenase / alcohol dehydrogenase: HOT5, 110816787, 110818107, 110818168, 110818205.
- 2-Phenylacetamide <=> Phenylacetic acid. 2-Phenylacetamide + H2O <=> Phenylacetic acid + Ammonia (R02540, EC 3.5.1.4). Catalysed by amidase: AMI1, 110816593, 110816594.
- Benzamide <=> Benzoate. Benzamide + H2O <=> Benzoate + Ammonia (R05590, EC 3.5.1.4). Catalysed by amidase: AMI1, 110816593, 110816594.
- (R)-Lactate <=> Methylglyoxal. (R)-Lactate <=> Methylglyoxal + H2O (R09796, EC 4.2.1.130). Catalysed by D-lactate dehydratase: 110806854, 110806863, 110813866, 110813874, 110814769.

[Other genes on the map]
- ICME-LIKE2 (110807238): isoprenylcysteine alpha-carbonyl methylesterase ICME [K15889; EC 3.1.1.-]
- ICME-LIKE1 (110824066): probable isoprenylcysteine alpha-carbonyl methylesterase ICMEL1 [K15889; EC 3.1.1.-]

Name of this pathway: Microbial metabolism in diverse environments - Carica papaya (papaya)
KEGG pathway cpap01120

[Modules complete in this genome]
- Pentose phosphate pathway (Pentose phosphate cycle) (M00004)
- Pentose phosphate pathway, oxidative phase, glucose-6P => ribulose-5P (M00006)
- Pentose phosphate pathway, non-oxidative phase, fructose-6P => ribose-5P (M00007)
- C4-dicarboxylic acid cycle, phosphoenolpyruvate carboxykinase type (M00170)
- C4-dicarboxylic acid cycle, NAD - malic enzyme type (M00171)
- C4-dicarboxylic acid cycle, NADP - malic enzyme type (M00172)
- Assimilatory nitrate reduction, nitrate => ammonia (M00531)
- CAM (Crassulacean acid metabolism), dark (M00168)
- Reductive pentose phosphate cycle (Calvin cycle) (M00165)
- CAM (Crassulacean acid metabolism), light (M00169)
